iCbes, Genome-scale metabolic model of Cladicellulosiruptor bescii (zhanglab/GEM-iCbes): "Pentose and glucuronate interconversions"
Organism: an organism or community that the file does not name
16 reactions and 17 genes.

1. UTP:alpha-D-glucose-1-phosphate uridylyltransferase (R00289), EC 2.7.7.9, 2.7.7.64
   UTP + H+ + D-Glucose 1-phosphate ⇌ Diphosphate + UDP-glucose  (cytosol)
   Genes: Athe_1151

2. D-xylose aldose-ketose-isomerase (R01432), EC 5.3.1.5
   D-Xylose ⇌ D-Xylulose  (cytosol)
   Genes: Athe_0603

3. ATP:D-xylulose 5-phosphotransferase (R01639), EC 2.7.1.17
   ATP + D-Xylulose ⇌ ADP + H+ + D-Xylulose 5-phosphate  (cytosol)
   Genes: Athe_0567

4. L-ribulose-5-phosphate 4-epimerase (R05850), EC 5.1.3.4
   L-Ribulose 5-phosphate ⇌ D-Xylulose 5-phosphate  (cytosol)
   Genes: Athe_2227

5. D-glucuronate aldose-ketose-isomerase (R01482), EC 5.3.1.12
   D-Glucuronate ⇌ D-Fructuronate  (cytosol)
   Genes: Athe_1402

6. D-Mannonate:NAD+ 5-oxidoreductase (R02454), EC 1.1.1.57
   NADH + H+ + D-Fructuronate ⇌ NAD+ + D-Mannonate  (cytosol)
   Genes: Athe_2388 or Athe_2334 or Athe_0855

7. D-mannonate hydro-lyase (R05606), EC 4.2.1.8
   D-Mannonate ⇌ H2O + 2-Keto-3-deoxy-D-gluconate  (cytosol)
   Genes: Athe_0856

8. 2-Dehydro-3-deoxy-D-gluconate:NAD+ 5-oxidoreductase (R01542), EC 1.1.1.125, 1.1.1.127
   NADH + H+ + (4S)-4,6-Dihydroxy-2,5-dioxohexanoate ⇌ NAD+ + 2-Keto-3-deoxy-D-gluconate  (cytosol)
   Genes: Athe_2383

9. ATP:D-ribulose 5-phosphotransferase (R01526), EC 2.7.1.16, 2.7.1.47
   ATP + D-Ribulose ⇌ ADP + H+ + D-Ribulose 5-phosphate  (cytosol)
   Genes: Athe_2229

10. L-Arabinose aldose-ketose-isomerase (R01761), EC 5.3.1.4
   L-Arabinose ⇌ L-Ribulose  (cytosol)
   Genes: Athe_0707

11. ATP:L-ribulose 5-phosphotransferase (R02439), EC 2.7.1.16
   ATP + L-Ribulose ⇌ ADP + H+ + L-Ribulose 5-phosphate  (cytosol)
   Genes: Athe_2229

12. ATP:L-xylulose 1-phosphotransferase (R01902), EC 2.7.1.5
   ATP + L-Xylulose ⇌ ADP + H+ + L-Xylulose 1-phosphate  (cytosol)
   Genes: Athe_0841

13. L-xylulose 1-phosphate glycolaldehyde-lyase (glycerone-phosphate-forming) (R01785), EC 4.1.2.19
   L-Xylulose 1-phosphate ⇌ Glycerone phosphate + Glycolaldehyde  (cytosol)
   Genes: Athe_0696

14. 5-Dehydro-4-deoxy-D-glucuronate ketol-isomerase (R04383), EC 5.3.1.17
   5-Dehydro-4-deoxy-D-glucuronate ⇌ (4S)-4,6-Dihydroxy-2,5-dioxohexanoate  (cytosol)
   Genes: Athe_2384

15. exo-polygalacturonase (R07413), EC 3.2.1.67
   H2O + Digalacturonate ⇌ 2 D-Galacturonate  (cytosol)
   Genes: Athe_2028 or Athe_1569

16. D-Galacturonate aldose-ketose-isomerase (R01983), EC 5.3.1.12
   D-Galacturonate ⇌ D-Tagaturonate  (cytosol)
   Genes: Athe_1402